Valine, leucine and isoleucine degradation in Lacticaseibacillus rhamnosus GG
Subsystem of KBase model GCF_000026505.1, a genome-scale metabolic model of Lacticaseibacillus rhamnosus GG. It holds 9 reactions and 2 genes.
The model file names no subsystems; reactions are grouped by the subsystem or pathway that their identifiers have in BiGG, VMH, KEGG or MetaCyc, so a group may be only a fragment of its pathway.

reaction | equation | compartment | EC | gene rule | PMID
L-Isoleucine:2-oxoglutarate aminotransferase | 2-Oxoglutarate + L-Isoleucine <-> L-Glutamate + 3MOP | cytosol | 2.6.1.42 | LGG_RS09765 | -
L-Valine:2-oxoglutarate aminotransferase | 2-Oxoglutarate + L-Valine <-> L-Glutamate + 3-Methyl-2-oxobutanoate | cytosol | 2.6.1.42, 2.6.1.6 | LGG_RS09765 | -
L-Leucine:2-oxoglutarate aminotransferase | 2-Oxoglutarate + L-Leucine <-> L-Glutamate + 4MOP | cytosol | 2.6.1.42, 2.6.1.6, 2.6.1.67 | LGG_RS09765 | -
acetyl-CoA:propanoyl-CoA 2-C-acetyltransferase | Acetyl-CoA + Propionyl-CoA <-> CoA + 2-Methylacetoacetyl-CoA | cytosol | 2.3.1.16, 2.3.1.9 | LGG_RS08850 | -
(2S,3S)-3-hydroxy-2-methylbutanoyl-CoA:NAD+ oxidoreductase | NADH + H+ + 2-Methylacetoacetyl-CoA -> NAD + 2-methyl-3-hydroxy-butyryl-CoA | cytosol | 1.1.1.178, 1.1.1.35 | - | -
(2S,3S)-3-Hydroxy-2-methylbutanoyl-CoA hydro-liase | 2-methyl-3-hydroxy-butyryl-CoA -> H2O + Tiglyl-CoA | cytosol | 4.2.1.17 | - | -
(S)-3-Hydroxy-3-methylglutaryl-CoA hydro-lyase (trans-3-methylglutaconyl-CoA-forming) | HMG-CoA -> H2O + 3-Methylglutaconyl-CoA | cytosol | 4.2.1.18 | - | -
3-Methylcrotonoyl-CoA:carbon-dioxide ligase (ADP-forming) | ADP + Phosphate + H+ + 3-Methylglutaconyl-CoA -> ATP + H2CO3 + Dimethylacryloyl-CoA | cytosol | 6.4.1.4 | - | -
3-Methylbutanoyl-CoA:(acceptor) 2,3-oxidoreductase | FADH2 + Dimethylacryloyl-CoA -> FAD + H+ + Isovaleryl-CoA | cytosol | 1.3.8.4, 1.3.99.10, 1.3.99.3 | - | -